Phosphonate and phosphinate metabolism - Escherichia coli UMNK88 (ETEC, porcine)
KEGG pathway eun00440
Organism: Escherichia coli UMNK88 (ETEC, porcine) (Prokaryotes > Bacteria > Enterobacteria > Escherichia)
The steps and any description are KEGG's general ones. This genome's genes are matched to them by orthology.
Class: Metabolism > Metabolism of other amino acids

Natural products containing carbon-phosphorous bonds, so-called C-P compounds, are derivatives of phosphonate and phosphinate with substitution of alkyl group for hydrogen of phosphorus-hydrogen bonds. C-P compounds have been found in many organisms, but only protists and bacteria, mostly Actinobacteria, have biosynthetic capacity. A common reaction in the biosynthetic pathway is C-P bond forming reaction from phosphoenolpyruvate (PEP) to phosphonopyruvate (PnPy) catalyzed by PEP phosphomutase. 2-Aminoethylphosphonate (AEP) is the most abundant C-P compound in the natural world. AEP derivatives include phosphonoprotein, phosphonoglycan, and phosphonolipid. Other known C-P compounds are bioactive substances used in medicine (antibiotics) and agriculture (herbicide) such as fosfomycin, FR-33289, rhizocticin, and bialaphos.

## Reactions
- Methylphosphonate => alpha-D-Ribose 1-methylphosphonate 5-triphosphate. ATP + Methylphosphonate <=> alpha-D-Ribose 1-methylphosphonate 5-triphosphate + Adenine (R10185, EC 2.7.8.37). Catalysed by alpha-D-ribose 1-methylphosphonate 5-triphosphate synthase subunit PhnL: phnL (UMNK88_4962); alpha-D-ribose 1-methylphosphonate 5-triphosphate synthase subunit PhnH: UMNK88_4965; alpha-D-ribose 1-methylphosphonate 5-triphosphate synthase subunit PhnG: phnG (UMNK88_4966).
- alpha-D-Ribose 1-methylphosphonate 5-triphosphate => alpha-D-Ribose 1-methylphosphonate 5-phosphate. alpha-D-Ribose 1-methylphosphonate 5-triphosphate + H2O <=> alpha-D-Ribose 1-methylphosphonate 5-phosphate + Diphosphate (R10186, EC 3.6.1.63). Catalysed by alpha-D-ribose 1-methylphosphonate 5-triphosphate diphosphatase: phnM (UMNK88_4961).
- alpha-D-Ribose 1,2-cyclic phosphate 5-phosphate => D-Ribose 1,5-bisphosphate. alpha-D-Ribose 1,2-cyclic phosphate 5-phosphate + H2O <=> D-Ribose 1,5-bisphosphate (R10205, EC 3.1.4.55). Catalysed by phosphoribosyl 1,2-cyclic phosphate phosphodiesterase: phnP (UMNK88_4958).
- 2-Aminoethylphosphonate => 2-Acetamidoethylphosphonate. Acetyl-CoA + 2-Aminoethylphosphonate <=> 2-Acetamidoethylphosphonate + CoA (R11479, EC 2.3.1.280). Catalysed by (aminoalkyl)phosphonate N-acetyltransferase / [protein]-L-lysine N-acetyltransferase: UMNK88_4959.

## Compounds on the reference map, across all species
Pyruvate; Acetate; Glycine; Formate; Phosphoenolpyruvate; Acetaldehyde; D-Ribose 5-phosphate; D-Ribose 1,5-bisphosphate; Methane; 3-Phosphonopyruvate; Phosphonoacetaldehyde; 2-Aminoethylphosphonate; L-Phosphinothricin; 2-Amino-3-phosphonopropanoate; CMP-2-aminoethylphosphonate; CMP-N-trimethyl-2-aminoethylphosphonate; Diacylglyceryl-2-aminoethylphosphonate; Diacylglyceryl-N-trimethyl-2-aminoethylphosphonate; Lipophosphonoglycan; (2-Amino-1-hydroxyethyl)phosphonate; N-Monomethyl-2-aminoethylphosphonate; N-Dimethyl-2-aminoethylphosphonate; Ceramide 2-aminoethylphosphonate; Phosphonoacetate; Ciliatocholate; 1-Carboxyvinyl carboxyphosphonate; 3-(Hydrohydroxyphosphoryl)pyruvate; 2-Hydroxyethylphosphonate; Hydroxymethylphosphonate; Phosphonoformate; Bialaphos; N-Trimethyl-2-aminoethylphosphonate; Rhizocticin B; 2-Oxo-4-phosphonobutanoate; FR 900098; Formylphosphonate; Rhizocticin A; Phosphonoformyl-CMP; 2-Phosphinomethylmalate; Deamino-alpha-keto-demethylphosphinothricin; N-Acetyldemethylphosphinothricin; N-Acetyldemethylphosphinothricin tripeptide; N-Acetylbialaphos; N-Acetylphosphinothricin; Rhizocticin C; Rhizocticin D; Demethylphosphinothricin; Methylphosphonate; alpha-D-Ribose 1-methylphosphonate 5-triphosphate; alpha-D-Ribose 1-methylphosphonate 5-phosphate; alpha-D-Ribose 1,2-cyclic phosphate 5-phosphate; D-Ribose 2,5-bisphosphate; 3-Phosphinomethylmalate; 2-Acetamidoethylphosphonate; N-Ethylacetamide; (R)-2-(Phosphonomethyl)malate; (1R)-(2-Amino-1-hydroxyethyl)phosphonate

## Related pathways
- Glycolysis / Gluconeogenesis; Pentose phosphate pathway; Glycine, serine and threonine metabolism
